KBase model GCF_000829195.1: Exchange and demand reactions
Organism: Bacillus sp. OxB-1
93 reactions.

Boundary reactions, extracellular space, leaves the system: Gly-Gln; ARSENOBETAINE; BET; Gly-Cys; Cytosine; L-methionine R-oxide; Sulfoacetate; hexanesulfonate; Gly-Met; Taurine; Spermidine; L-Cysteate; gly-asp-L; Vitamin B12; Butyro-betaine; L-Alanine; Fumarate; Gly-Phe; Glycerol-3-phosphate; Isethionate; Thiamin; D-Methionine; Hg2+; Maltose; Nitrite; MOPS; Ala-His; Uracil; Cys-Gly; L-Glutamine; L-Valine; Ala-Gln; Cd2+; BIOT; Cbl; L-alanylglycine; Ala-Leu; L-Methionine S-oxide; L-Glutamate; L-Arabinose; Pb; L-Methionine; Allantoin; Arsenate; CO2; Succinate; Vitamin B12r; Gly-Tyr; Riboflavin; methanesulfonate; ala-L-asp-L; Gly-Leu; ala-L-glu-L; L-Lysine; Nitrate; Ferrichrome; gly-glu-L; met-L-ala-L; L-Tryptophan; Aminoethanol; L-Leucine; Arsenite; gly-pro-L; PPi; Putrescine; L-Proline; ethanesulfonate; L-Isoleucine; XAN; HYXN; butanesulfonate; ala-L-Thr-L; crotonobetaine; gly-asn-L.

Boundary reactions, extracellular space, both ways: Ca2+; O2; H+; Sulfate; Cl-; Mn2+; fe3; K+; Co2+; Phosphate; Cu2+; Zn2+; Mg; D-Glucose; NH3; Na+; H2O.

Boundary reactions, cytosol, leaves the system: Biomass; S-Adenosyl-4-methylthio-2-oxobutanoate.